One subsystem of Path2Models BMID000000140657, a genome-scale metabolic model of Aeromonas veronii (strain B565): 2 reactions and 1 gene.
The model assigns no subsystems; reactions are grouped by the KEGG pathway of their KEGG reaction, so a group may be only a fragment of its pathway. Arrows are two-way because the pipeline did not curate directions.

1. (-)-sophorol:NADP+ oxidoreductase, EC 1.3.1.45
   H(+) + H(+) + NADPH + 2'-hydroxypseudobaptigenin <-> NADP(+) + (-)-sophorol  (intracellular)
   Genes: MetaCyc_GHKF_2934_MONOMER

2. vestitone:NADP+ oxidoreductase, EC 1.3.1.45
   H(+) + 2'-Hydroformononetin + NADPH <-> vestitone + NADP(+)  (intracellular)
   Genes: MetaCyc_GHKF_2934_MONOMER

Subsystem: Isoflavonoid biosynthesis